One subsystem of Model Exported from COBRA Toolbox (hongzhonglu/yeast_GEM_multi_omics_analysis), a genome-scale metabolic model of Saccharomyces cerevisiae S288C: 11 reactions and 1 gene.

1. Vacuolar aminopeptidase 1 (EC 3.4.11.22) (Aminopeptidase yscI) (Leucine aminopeptidase IV) (LAPIV) (Lysosomal aminopeptidase III) (Polypeptidase) (Vacuolar aminopeptidase I)
   H2O + Ala-Gly <-> L-alanine + L-glycine  (cytoplasm)
   Genes: APE1
   Note: added after new annotation (PR #142)

2. Vacuolar aminopeptidase 1 (EC 3.4.11.22) (Aminopeptidase yscI) (Leucine aminopeptidase IV) (LAPIV) (Lysosomal aminopeptidase III) (Polypeptidase) (Vacuolar aminopeptidase I)
   H2O + Ala-Leu <-> L-leucine + L-alanine  (cytoplasm)
   Genes: APE1
   Note: added after new annotation (PR #142)

3. dipeptidase
   H2O + Gly-Met -> L-methionine + L-glycine  (cytoplasm)

4. dipeptidase
   H2O + Ala-Asp -> L-aspartate + L-alanine  (cytoplasm)

5. L-alanyl-gamma-L-glutamate peptidase
   H2O + Ala-Glu -> L-glutamate + L-alanine  (cytoplasm)

6. cytosol nonspecific dipeptidase
   H2O + Ala-Gln -> L-glutamine + L-alanine  (cytoplasm)

7. Cytosol non-specific dipeptidase
   H2O + Ala-His -> L-histidine + L-alanine  (cytoplasm)

8. Cytosol non-specific dipeptidase
   H2O + Ala-Thr -> L-alanine + L-threonine  (cytoplasm)

9. Cytosol non-specific dipeptidase
   H2O + Gly-Asn -> L-asparagine + L-glycine  (cytoplasm)

10. Cytosol non-specific dipeptidase
   H2O + Gly-Gln -> L-glutamine + L-glycine  (cytoplasm)

11. cytosol nonspecific dipeptidase
   H2O + Gly-Glu -> L-glutamate + L-glycine  (cytoplasm)

Subsystem: Dipeptidases